Cell Envelope Biosynthesis in an organism or community that the file does not name
Subsystem of MegaModel for ASV00007 from 2 GCFs (ModelSEED/ProjectNotebooks), a genome-scale metabolic model of an organism or community that the file does not name. It holds 48 reactions and 18 genes.
The model file names no subsystems; reactions are grouped by the subsystem or pathway that their identifiers have in BiGG, VMH, KEGG or MetaCyc, so a group may be only a fragment of its pathway.

1. 3-oxoacyl-[acyl-carrier-protein] reductase (n-C4:0) (3OAR40), EC 1.1.1.100
   Acetoacetyl-ACP + H+ + NADPH <-> (3R)-3-Hydroxyacyl-[acyl-carrier protein] + NADP+  (cytosol)
   Genes: Akkermansia_muciniphila_YL44__.RAST.CDS.554 or Akkermansia_muciniphila_YL44__.RAST.CDS.119
   MetaNetX MNXR74285

2. 3-hydroxyacyl-[acyl-carrier-protein] dehydratase (n-C4:0) (3HAD40), EC 4.2.1.59
   (3R)-3-Hydroxyacyl-[acyl-carrier protein] -> But-2-enoyl-[acyl-carrier protein] + H2O  (cytosol)
   MetaNetX MNXR71008

3. enoyl-[acyl-carrier-protein] reductase (NADH) (n-C4:0) (EAR40x), EC 1.3.1.9
   But-2-enoyl-[acyl-carrier protein] + H+ + NADH -> Butyryl-ACP (n-C4:0ACP) + NAD+  (cytosol)
   Genes: Akkermansia_muciniphila_YL44__.RAST.CDS.860

4. 3-oxoacyl-[acyl-carrier-protein] synthase (n-C6:0) (3OAS60), EC 2.3.1.41
   Butyryl-ACP (n-C4:0ACP) + H+ + Malonyl-[acyl-carrier protein] -> 3-Oxohexanoyl-[acyl-carrier protein] + acyl carrier protein + CO2  (cytosol)
   Genes: Akkermansia_muciniphila_YL44__.RAST.CDS.2332 and (Akkermansia_muciniphila_YL44__.RAST.CDS.534 or Akkermansia_muciniphila_YL44__.RAST.CDS.558)
   MetaNetX MNXR81385

5. 3-oxoacyl-[acyl-carrier-protein] reductase (n-C6:0) (3OAR60), EC 1.1.1.100
   3-Oxohexanoyl-[acyl-carrier protein] + H+ + NADPH <-> (R)-3-Hydroxyhexanoyl-[acyl-carrier protein] + NADP+  (cytosol)
   Genes: Akkermansia_muciniphila_YL44__.RAST.CDS.554 or Akkermansia_muciniphila_YL44__.RAST.CDS.119
   MetaNetX MNXR68190

6. 3-hydroxyacyl-[acyl-carrier-protein] dehydratase (n-C6:0) (3HAD60), EC 4.2.1.59
   (R)-3-Hydroxyhexanoyl-[acyl-carrier protein] -> trans-Hex-2-enoyl-[acyl-carrier protein] + H2O  (cytosol)
   MetaNetX MNXR68177

7. enoyl-[acyl-carrier-protein] reductase (NADH) (n-C6:0) (EAR60x), EC 1.3.1.9
   H+ + NADH + trans-Hex-2-enoyl-[acyl-carrier protein] -> Hexanoyl-ACP (n-C6:0ACP) + NAD+  (cytosol)
   Genes: Akkermansia_muciniphila_YL44__.RAST.CDS.860
   MetaNetX MNXR68780

8. 3-oxoacyl-[acyl-carrier-protein] synthase (n-C8:0) (3OAS80), EC 2.3.1.41
   Hexanoyl-ACP (n-C6:0ACP) + H+ + Malonyl-[acyl-carrier protein] -> 3-Oxooctanoyl-[acyl-carrier protein] + acyl carrier protein + CO2  (cytosol)
   Genes: (Akkermansia_muciniphila_YL44__.RAST.CDS.558 or Akkermansia_muciniphila_YL44__.RAST.CDS.534) and Akkermansia_muciniphila_YL44__.RAST.CDS.2332
   MetaNetX MNXR81386

9. 3-oxoacyl-[acyl-carrier-protein] reductase (n-C8:0) (3OAR80), EC 1.1.1.100
   3-Oxooctanoyl-[acyl-carrier protein] + H+ + NADPH <-> (R)-3-Hydroxyoctanoyl-[acyl-carrier protein] + NADP+  (cytosol)
   Genes: Akkermansia_muciniphila_YL44__.RAST.CDS.119 or Akkermansia_muciniphila_YL44__.RAST.CDS.554
   MetaNetX MNXR68191

10. 3-hydroxyacyl-[acyl-carrier-protein] dehydratase (n-C8:0) (3HAD80), EC 4.2.1.59
   (R)-3-Hydroxyoctanoyl-[acyl-carrier protein] -> trans-Oct-2-enoyl-[acyl-carrier protein] + H2O  (cytosol)
   MetaNetX MNXR68178

11. enoyl-[acyl-carrier-protein] reductase (NADH) (n-C8:0) (EAR80x), EC 1.3.1.9
   H+ + NADH + trans-Oct-2-enoyl-[acyl-carrier protein] -> NAD+ + Octanoyl-ACP (n-C8:0ACP)  (cytosol)
   Genes: Akkermansia_muciniphila_YL44__.RAST.CDS.860
   MetaNetX MNXR68782

12. 3-oxoacyl-[acyl-carrier-protein] synthase (n-C10:0) (3OAS100), EC 2.3.1.41
   Malonyl-[acyl-carrier protein] + Octanoyl-ACP (n-C8:0ACP) + H+ -> CO2 + 3-Oxodecanoyl-[acyl-carrier protein] + acyl carrier protein  (cytosol)
   Genes: (Akkermansia_muciniphila_YL44__.RAST.CDS.558 or Akkermansia_muciniphila_YL44__.RAST.CDS.534) and Akkermansia_muciniphila_YL44__.RAST.CDS.2332
   MetaNetX MNXR81380

13. 3-oxoacyl-[acyl-carrier-protein] reductase (n-C10:0) (3OAR100), EC 1.1.1.100
   3-Oxodecanoyl-[acyl-carrier protein] + H+ + NADPH <-> (R)-3-Hydroxydecanoyl-[acyl-carrier protein] + NADP+  (cytosol)
   Genes: Akkermansia_muciniphila_YL44__.RAST.CDS.119 or Akkermansia_muciniphila_YL44__.RAST.CDS.554
   MetaNetX MNXR68183

14. 3-hydroxyacyl-[acyl-carrier-protein] dehydratase (n-C10:0) (3HAD100), EC 4.2.1.59
   (R)-3-Hydroxydecanoyl-[acyl-carrier protein] -> H2O + trans-Dec-2-enoyl-[acyl-carrier protein]  (cytosol)
   MetaNetX MNXR68167

15. enoyl-[acyl-carrier-protein] reductase (NADH) (n-C10:0) (EAR100x), EC 1.3.1.9
   H+ + NADH + trans-Dec-2-enoyl-[acyl-carrier protein] -> Decanoyl-ACP (n-C10:0ACP) + NAD+  (cytosol)
   Genes: Akkermansia_muciniphila_YL44__.RAST.CDS.860
   MetaNetX MNXR68768

16. 3-oxoacyl-[acyl-carrier-protein] synthase (n-C12:0) (3OAS120), EC 2.3.1.41
   Decanoyl-ACP (n-C10:0ACP) + H+ + Malonyl-[acyl-carrier protein] -> 3-Oxododecanoyl-[acyl-carrier protein] + acyl carrier protein + CO2  (cytosol)
   Genes: Akkermansia_muciniphila_YL44__.RAST.CDS.2332 and (Akkermansia_muciniphila_YL44__.RAST.CDS.558 or Akkermansia_muciniphila_YL44__.RAST.CDS.534)
   MetaNetX MNXR81381

17. 3-oxoacyl-[acyl-carrier-protein] reductase (n-C12:0) (3OAR120), EC 1.1.1.100
   3-Oxododecanoyl-[acyl-carrier protein] + H+ + NADPH <-> (R)-3-Hydroxydodecanoyl-[acyl-carrier protein] + NADP+  (cytosol)
   Genes: Akkermansia_muciniphila_YL44__.RAST.CDS.119 or Akkermansia_muciniphila_YL44__.RAST.CDS.554
   MetaNetX MNXR68184

18. 3-hydroxyacyl-[acyl-carrier-protein] dehydratase (n-C12:0) (3HAD120), EC 4.2.1.59
   (R)-3-Hydroxydodecanoyl-[acyl-carrier protein] -> trans-Dodec-2-enoyl-[acyl-carrier protein] + H2O  (cytosol)
   MetaNetX MNXR68168

19. enoyl-[acyl-carrier-protein] reductase (NADH) (n-C12:0) (EAR120x), EC 1.3.1.9
   H+ + NADH + trans-Dodec-2-enoyl-[acyl-carrier protein] -> Dodecanoyl-ACP (n-C12:0ACP) + NAD+  (cytosol)
   Genes: Akkermansia_muciniphila_YL44__.RAST.CDS.860
   MetaNetX MNXR68770

20. 3-oxoacyl-[acyl-carrier-protein] synthase (n-C14:0) (3OAS140), EC 2.3.1.41
   Dodecanoyl-ACP (n-C12:0ACP) + H+ + Malonyl-[acyl-carrier protein] -> 3-Oxotetradecanoyl-[acyl-carrier protein] + acyl carrier protein + CO2  (cytosol)
   Genes: Akkermansia_muciniphila_YL44__.RAST.CDS.2332 and (Akkermansia_muciniphila_YL44__.RAST.CDS.558 or Akkermansia_muciniphila_YL44__.RAST.CDS.534)
   MetaNetX MNXR81382

21. 3-oxoacyl-[acyl-carrier-protein] reductase (n-C14:0) (3OAR140), EC 1.1.1.100
   3-Oxotetradecanoyl-[acyl-carrier protein] + H+ + NADPH <-> (R)-3-Hydroxytetradecanoyl-[acyl-carrier protein] + NADP+  (cytosol)
   Genes: Akkermansia_muciniphila_YL44__.RAST.CDS.554 or Akkermansia_muciniphila_YL44__.RAST.CDS.119
   MetaNetX MNXR68185

22. 3-hydroxyacyl-[acyl-carrier-protein] dehydratase (n-C14:0) (3HAD140), EC 4.2.1.59
   (R)-3-Hydroxytetradecanoyl-[acyl-carrier protein] -> trans-Tetradec-2-enoyl-[acyl-carrier protein] + H2O  (cytosol)
   MetaNetX MNXR68170

23. enoyl-[acyl-carrier-protein] reductase (NADH) (n-C14:0) (EAR140x), EC 1.3.1.9
   H+ + NADH + trans-Tetradec-2-enoyl-[acyl-carrier protein] -> Myristoyl-ACP (n-C14:0ACP) + NAD+  (cytosol)
   Genes: Akkermansia_muciniphila_YL44__.RAST.CDS.860
   MetaNetX MNXR68773

24. 3-oxoacyl-[acyl-carrier-protein] synthase (n-C16:0) (3OAS160), EC 2.3.1.41
   Myristoyl-ACP (n-C14:0ACP) + H+ + Malonyl-[acyl-carrier protein] -> 3-Oxohexadecanoyl-[acyl-carrier protein] + acyl carrier protein + CO2  (cytosol)
   Genes: Akkermansia_muciniphila_YL44__.RAST.CDS.2332 and (Akkermansia_muciniphila_YL44__.RAST.CDS.558 or Akkermansia_muciniphila_YL44__.RAST.CDS.534)
   MetaNetX MNXR81383

25. 3-oxoacyl-[acyl-carrier-protein] reductase (n-C16:0) (3OAR160), EC 1.1.1.100
   3-Oxohexadecanoyl-[acyl-carrier protein] + H+ + NADPH <-> R-3-hydroxypalmitoyl-[acyl-carrier protein] + NADP+  (cytosol)
   Genes: Akkermansia_muciniphila_YL44__.RAST.CDS.554 or Akkermansia_muciniphila_YL44__.RAST.CDS.119
   MetaNetX MNXR68186

26. 3-hydroxyacyl-[acyl-carrier-protein] dehydratase (n-C16:0) (3HAD160), EC 4.2.1.59
   R-3-hydroxypalmitoyl-[acyl-carrier protein] -> trans-Hexadec-2-enoyl-[acyl-carrier protein] + H2O  (cytosol)
   MetaNetX MNXR68172

27. enoyl-[acyl-carrier-protein] reductase (NADH) (n-C16:0) (EAR160x), EC 1.3.1.9
   H+ + NADH + trans-Hexadec-2-enoyl-[acyl-carrier protein] -> NAD+ + Palmitoyl-ACP (n-C16:0ACP)  (cytosol)
   Genes: Akkermansia_muciniphila_YL44__.RAST.CDS.860
   MetaNetX MNXR74372

28. 3-oxoacyl-[acyl-carrier-protein] synthase (n-C18:0) (3OAS180), EC 2.3.1.41
   Palmitoyl-ACP (n-C16:0ACP) + H+ + Malonyl-[acyl-carrier protein] -> 3-Oxooctadecanoyl-[acyl-carrier protein] + acyl carrier protein + CO2  (cytosol)
   Genes: Akkermansia_muciniphila_YL44__.RAST.CDS.2332 and (Akkermansia_muciniphila_YL44__.RAST.CDS.534 or Akkermansia_muciniphila_YL44__.RAST.CDS.558)
   MetaNetX MNXR79893

29. 3-oxoacyl-[acyl-carrier-protein] reductase (n-C18:0) (3OAR180), EC 1.1.1.100
   3-Oxooctadecanoyl-[acyl-carrier protein] + H+ + NADPH <-> (R)-3-Hydroxyoctadecanoyl-[acyl-carrier protein] + NADP+  (cytosol)
   Genes: Akkermansia_muciniphila_YL44__.RAST.CDS.119 or Akkermansia_muciniphila_YL44__.RAST.CDS.554
   MetaNetX MNXR27735

30. 3-hydroxyacyl-[acyl-carrier-protein] dehydratase (n-C18:0) (3HAD180), EC 4.2.1.59
   (R)-3-Hydroxyoctadecanoyl-[acyl-carrier protein] -> trans-octadec-2-enoyl-[acyl-carrier protein] + H2O  (cytosol)
   MetaNetX MNXR27736

31. enoyl-[acyl-carrier-protein] reductase (NADH) (n-C18:0) (EAR180x), EC 1.3.1.9
   H+ + NADH + trans-octadec-2-enoyl-[acyl-carrier protein] -> NAD+ + Octadecanoyl-ACP (n-C18:0ACP)  (cytosol)
   Genes: Akkermansia_muciniphila_YL44__.RAST.CDS.860
   MetaNetX MNXR27738

32. glucosamine-1-phosphate N-acetyltransferase (G1PACT), EC 2.3.1.157
   D-Glucosamine 1-phosphate + Acetyl-CoA -> N-Acetyl-D-glucosamine 1-phosphate + CoA + H+  (cytosol)
   Genes: (Akkermansia_muciniphila_YL44__.RAST.CDS.2603 or Akkermansia_muciniphila_YL44__.RAST.CDS.2604) and (Akkermansia_muciniphila_YL44__.RAST.CDS.2604 or Akkermansia_muciniphila_YL44__.RAST.CDS.2603)
   MetaNetX MNXR2417

33. UDP-N-Acetylglucosamine Diphosphorylase (UAGDP), EC 2.7.7.23
   N-Acetyl-D-glucosamine 1-phosphate + H+ + UTP -> Diphosphate + UDP-N-acetyl-alpha-D-glucosamine(2-)  (cytosol)
   Genes: (Akkermansia_muciniphila_YL44__.RAST.CDS.2603 or Akkermansia_muciniphila_YL44__.RAST.CDS.2604) and (Akkermansia_muciniphila_YL44__.RAST.CDS.2604 or Akkermansia_muciniphila_YL44__.RAST.CDS.2603)
   MetaNetX MNXR105033

34. UDP-N-acetylglucosamine-N-acetylmuramyl-(pentapeptide)pyrophosphoryl-undecaprenol N-acetylglucosamine transferase (UAGPT3), EC 2.4.1.227
   UDP-N-acetyl-alpha-D-glucosamine(2-) + Undecaprenyl-diphospho-N-acetylmuramoyl-L-alanyl-D-glutamyl-meso-2,6-diaminopimeloyl-D-alanyl-D-alanine -> H+ + Undecaprenyl-diphospho-N-acetylmuramoyl-(N-acetylglucosamine)-L-ala-D-glu-meso-2,6-diaminopimeloyl-D-ala-D-ala + UDP  (cytosol)
   Genes: Akkermansia_muciniphila_YL44__.RAST.CDS.2362
   MetaNetX MNXR55985

35. Glucose-1-Phosphate Thymidylyltransferase (G1PTT), EC 2.7.7.24
   dTTP + D-Glucose 1-phosphate + H+ -> dTDP-glucose(2-) + Diphosphate  (cytosol)
   Genes: Akkermansia_muciniphila_YL44__.RAST.CDS.1834
   MetaNetX MNXR69063

36. DTDPglucose 4, 6-Dehydratase (TDPGDH), EC 4.2.1.46
   dTDP-glucose(2-) -> dTDP-4-dehydro-6-deoxy-alpha-D-glucose(2-) + H2O  (cytosol)
   Genes: Akkermansia_muciniphila_YL44__.RAST.CDS.1835
   MetaNetX MNXR5009

37. DTDP-4-Dehydrorhamnose 3, 5-Epimerase (TDPDRE), EC 5.1.3.13
   dTDP-4-dehydro-6-deoxy-alpha-D-glucose(2-) -> dTDP-4-dehydro-6-deoxy-L-mannose(2-)  (cytosol)
   MetaNetX MNXR74752

38. glutamate racemase (GLUR), EC 5.1.1.3
   D-Glutamate <-> L-glutamate  (cytosol)
   MetaNetX MNXR31606

39. Mannose-1-Phosphate Guanylyltransferase (GDP) (MAN1PT2), EC 2.7.7.22
   D-Mannose 1-phosphate + GDP + H+ -> GDP-alpha-D-mannose(2-) + phosphate  (cytosol)
   Genes: Akkermansia_muciniphila_YL44__.RAST.CDS.379
   Rhea 12908; KEGG R00883; MetaNetX MNXR101376

40. Myo-Inositol 1-Phosphatase (MI1PP), EC 3.1.3.25
   1D-myo-inositol 1-phosphate(2-) + H2O -> myo-inositol + phosphate  (cytosol)
   Genes: Akkermansia_muciniphila_YL44__.RAST.CDS.442
   Rhea 27673; KEGG R01185; MetaNetX MNXR101570

41. phosphoglucosamine mutase (PGAMT), EC 5.4.2.10
   D-Glucosamine 1-phosphate <-> D-Glucosamine 6-phosphate  (cytosol)
   MetaNetX MNXR4183

42. UDP-N-acetylenolpyruvoylglucosamine reductase (UAPGR), EC 1.1.1.158
   H+ + NADPH + UDP-N-acetyl-3-O-(1-carboxyvinyl)-D-glucosamine -> NADP+ + UDP-N-acetylmuramate  (cytosol)
   Genes: Akkermansia_muciniphila_YL44__.RAST.CDS.2363
   MetaNetX MNXR55988

43. UDP-N-acetylmuramoyl-L-alanine synthetase (UAMAS), EC 6.3.2.8
   UDP-N-acetylmuramate + L-alanine + ATP -> ADP + H+ + phosphate + UDP-N-acetylmuramoyl-L-alanine  (cytosol)
   Genes: Akkermansia_muciniphila_YL44__.RAST.CDS.2363
   MetaNetX MNXR55986

44. UDP-N-acetylmuramoyl-L-alanyl-D-glutamate synthetase (UAMAGS), EC 6.3.2.9
   UDP-N-acetylmuramoyl-L-alanine + ATP + D-Glutamate -> ADP + H+ + phosphate + UDP-N-acetylmuramoyl-L-alanyl-D-glutamate  (cytosol)
   Genes: Akkermansia_muciniphila_YL44__.RAST.CDS.2359
   MetaNetX MNXR5205

45. UDP-N-acetylmuramoyl-L-alanyl-D-glutamyl-meso-2,6-diaminopimelate synthetase (UAAGDS), EC 6.3.2.13
   UDP-N-acetylmuramoyl-L-alanyl-D-glutamate + meso-2,6-Diaminoheptanedioate + ATP -> UDP-N-acetylmuramoyl-L-alanyl-D-gamma-glutamyl-meso-2,6-diaminopimelate + ADP + H+ + phosphate  (cytosol)
   Genes: Akkermansia_muciniphila_YL44__.RAST.CDS.2356
   MetaNetX MNXR5186

46. UDP-N-acetylmuramoyl-L-alanyl-D-glutamyl-meso-2,6-diaminopimeloyl-D-alanyl-D-alanine synthetase (UGMDDS), EC 6.3.2.15
   D-Alanyl-D-alanine + ATP + UDP-N-acetylmuramoyl-L-alanyl-D-gamma-glutamyl-meso-2,6-diaminopimelate -> ADP + H+ + phosphate + UDP-N-acetylmuramoyl-L-alanyl-D-glutamyl-meso-2,6-diaminopimeloyl-D-alanyl-D-alanine  (cytosol)
   MetaNetX MNXR5251

47. phospho-N-acetylmuramoyl-pentapeptide-transferase (meso-2,6-diaminopimelate) (PAPPT3), EC 2.7.8.13
   UDP-N-acetylmuramoyl-L-alanyl-D-glutamyl-meso-2,6-diaminopimeloyl-D-alanyl-D-alanine + Undecaprenyl phosphate -> Undecaprenyl-diphospho-N-acetylmuramoyl-L-alanyl-D-glutamyl-meso-2,6-diaminopimeloyl-D-alanyl-D-alanine + UMP  (cytosol)
   Genes: Akkermansia_muciniphila_YL44__.RAST.CDS.2358
   MetaNetX MNXR4101

48. undecaprenyl-diphosphatase (UDCPDP), EC 3.6.1.27
   H2O + Undecaprenyl diphosphate -> H+ + phosphate + Undecaprenyl phosphate  (cytosol)
   Genes: Akkermansia_muciniphila_YL44__.RAST.CDS.1194
   MetaNetX MNXR55989